One subsystem of AGORA2 Escherichia coli 9 0111, a genome-scale metabolic model of Escherichia coli 9 0111, version 2.01: 33 reactions and 41 genes.

1. acyl-CoA dehydrogenase (Isobutiryl-CoA), EC 1.3.8.1
   2 isobutyryl-CoA(4-) + O2 -> 2 2-Methylprop-2-enoyl-CoA + 2 H2O  (cytosol)
   Genes: EC90111_RS01750

2. (2S)-alpha-Leucine 2,3-aminomutase
   L-leucine <-> (3R)-beta-Leucine  (cytosol)
   Genes: EC90111_RS21025

3. dihydroxy-acid dehydratase (2,3-dihydroxy-3-methylbutanoate), EC 4.2.1.9
   (R)-2,3-Dihydroxy-3-methylbutanoate -> 3-methyl-2-oxobutanoate + H2O  (cytosol)
   Genes: 869686.4.2933.peg

4. 3-methyl-2-oxobutanoate synthase, EC 2.3.3.13, 4.1.3.12
   3-Carboxy-3-hydroxy-4-methylpentanoate + CoA + H+ <-> 3-methyl-2-oxobutanoate + Acetyl-CoA + H2O  (cytosol)
   Genes: 869686.4.5617.peg

5. Valine Transaminase, EC 2.6.1.42, 2.6.1.6
   2-Oxoglutarate + L-valine <-> 3-methyl-2-oxobutanoate + L-glutamate  (cytosol)
   Genes: 869686.4.2932_18.peg

6. Valine-pyruvate aminotransferase, reversible, EC 2.6.1.66
   Pyruvate + L-valine <-> 3-methyl-2-oxobutanoate + L-alanine  (cytosol)
   Genes: 869686.4.3561.peg

7. Isoleucine Transaminase, EC 2.6.1.42
   2-Oxoglutarate + L-isoleucine <-> 3-methyl-2-oxopentanoate + L-glutamate  (cytosol)
   Genes: 869686.4.2932_18.peg

8. 2-oxoisovalerate dehydrogenase (acylating; 3-methyl-2-oxopentanoate), EC 1.2.1.25
   3-methyl-2-oxopentanoate + CoA + NAD+ -> 2-methylbutanoyl-CoA(4-) + CO2 + NADH  (cytosol)

9. (S)-2-methylbutanoyl-CoA:oxygen 2,3-oxidoreductase, EC 1.3.8.1
   2 2-methylbutanoyl-CoA(4-) + O2 -> 2 2-methylcrotonoyl-CoA(4-) + 2 H2O  (cytosol)
   Genes: EC90111_RS01750

10. Leucine Transaminase, EC 2.6.1.42, 2.6.1.6, 2.6.1.67
   2-Oxoglutarate + L-leucine <-> 4-methyl-2-oxopentanoate + L-glutamate  (cytosol)
   Genes: 869686.4.2932_18.peg

11. 2-oxoisovalerate dehydrogenase (acylating; 4-methyl-2-oxopentaoate), EC 1.2.1.25
   4-methyl-2-oxopentanoate + CoA + NAD+ <-> CO2 + Isovaleryl-CoA + NADH  (cytosol)

12. 3 hydroxyisobutyrate dehydrogenase, EC 1.1.1.31
   3-hydroxy-2-methylpropanoate + NAD+ -> 2-methyl-3-oxopropanoate + H+ + NADH  (cytosol)
   Genes: EC90111_RS21375 or EC90111_RS12965

13. (2R,3S)-3-methylmalate:NAD+ oxidoreductase
   D-erythro-3-Methylmalate + NAD+ -> 2-Oxobutanoate + CO2 + NADH  (cytosol)
   Genes: 869686.4.5616.peg

14. (S)-2-Aceto-2-hydroxybutanoate pyruvate-lyase (carboxylating), EC 2.2.1.6
   2-Oxobutanoate + Hydroxy ethyl Thiamin diphosphate <-> (S)-2-Aceto-2-hydroxybutanoate + Thiamine diphosphate  (cytosol)
   Genes: 869686.4.2930_6.peg or 869686.4.2931_7.peg or 869686.4.4208_7.peg or 869686.4.4812_7.peg or 869686.4.4813_6.peg or 869686.4.5622_6.peg or 869686.4.5623_7.peg

15. (S)-2-Aceto-2-hydroxybutanoate isomerase, EC 1.1.1.86, 5.4.99.3
   (S)-2-Aceto-2-hydroxybutanoate <-> (R)-3-Hydroxy-3-methyl-2-oxopentanoate  (cytosol)
   Genes: (EC90111_RS13325 or WP_000024951.1) or (EC90111_RS13325 or WP_000024951.1)

16. (R)-2,3-Dihydroxy-3-methylpentanoate:NADP+ oxidoreductase, EC 1.1.1.86
   (R)-2,3-Dihydroxy-3-methylpentanoate + NADP+ <-> (R)-3-Hydroxy-3-methyl-2-oxopentanoate + H+ + NADPH  (cytosol)
   Genes: (EC90111_RS13325 or WP_000024951.1) or (EC90111_RS13325 or WP_000024951.1)

17. ketol-acid reductoisomerase (2-Acetolactate), EC 1.1.1.86
   (S)-2-Aceto-2-hydroxybutanoate + H+ + NADPH <-> (R)-2,3-Dihydroxy-3-methylpentanoate + NADP+  (cytosol)
   Genes: 869686.4.2936.peg

18. Dihydroxy-acid dehydratase (2,3-dihydroxy-3-methylpentanoate), EC 4.2.1.9
   (R)-2,3-Dihydroxy-3-methylpentanoate -> 3-methyl-2-oxopentanoate + H2O  (cytosol)
   Genes: 869686.4.2933.peg

19. pyruvatethiamin diphosphate acetaldehydetransferase, EC 2.2.1.6
   H+ + Pyruvate + Thiamine diphosphate -> CO2 + Hydroxy ethyl Thiamin diphosphate  (cytosol)
   Genes: ((WP_001252744.1 or EC90111_RS05070 or EC90111_RS07620 or EC90111_RS0228785 or EC90111_RS01390 or EC90111_RS13350) and (EC90111_RS13355 or EC90111_RS05065 or EC90111_RS01395)) or (WP_000003820.1 or EC90111_RS01225) or (WP_001315617.1 or WP_000168480.1)

20. 2-Acetolactate pyruvate-lyase (carboxylating), EC 2.2.1.6
   (S)-2-Acetolactate + Thiamine diphosphate <-> Hydroxy ethyl Thiamin diphosphate + Pyruvate  (cytosol)
   Genes: 869686.4.2930_6.peg or 869686.4.2931_7.peg or 869686.4.4208_7.peg or 869686.4.4812_7.peg or 869686.4.4813_6.peg or 869686.4.5622_6.peg or 869686.4.5623_7.peg

21. acetolactate synthase, EC 2.2.1.6
   H+ + 2 Pyruvate -> (S)-2-Acetolactate + CO2  (cytosol)
   Genes: WP_001315617.1 or WP_000168480.1

22. (S)-2-Acetolactate isomerase, EC 5.4.99.3, 1.1.1.86
   (S)-2-Acetolactate <-> 2-Oxo-3-hydroxyisovalerate  (cytosol)
   Genes: 869686.4.2936.peg

23. ketol-acid reductoisomerase (2,3-dihydroxy-3-methylbutanoate), EC 1.1.1.86
   (R)-2,3-Dihydroxy-3-methylbutanoate + NADP+ <-> 2-Oxo-3-hydroxyisovalerate + H+ + NADPH  (cytosol)
   Genes: 869686.4.2936.peg

24. ketol-acid reductoisomerase (2,3-dihydroxy-3-methylbutanoate), EC 1.1.1.86
   (R)-2,3-Dihydroxy-3-methylbutanoate + NADP+ <-> (S)-2-Acetolactate + H+ + NADPH  (cytosol)
   Genes: 869686.4.2936.peg

25. Lipoamide synthase, EC 1.2.4.1
   S-Acetyldihydrolipoamide + Thiamine diphosphate -> Hydroxy ethyl Thiamin diphosphate + lipoamide  (cytosol)
   Genes: EC90111_RS01225 or WP_000003820.1

26. 3-isopropylmalate dehydrogenase (EC 1.1.1.85)
   3-Carboxy-2-hydroxy-4-methylpentanoate + NAD+ <-> 3-Carboxy-4-methyl-2-oxopentanoate + H+ + NADH  (cytosol)
   Genes: 869686.4.5616.peg

27. 2-Oxo-4-methyl-3-carboxypentanoate decarboxylation, EC 1.1.1.85
   3-Carboxy-4-methyl-2-oxopentanoate + H+ -> 4-methyl-2-oxopentanoate + CO2  (cytosol)

28. 3-isopropylmalate dehydratase, EC 4.2.1.33
   3-Carboxy-2-hydroxy-4-methylpentanoate <-> 2-Isopropylmaleate + H2O  (cytosol)
   Genes: 869686.4.5614_16.peg or 869686.4.5615_15.peg

29. 2-isopropylmalate hydratase, EC 4.2.1.33
   2-Isopropylmaleate + H2O <-> 3-Carboxy-3-hydroxy-4-methylpentanoate  (cytosol)
   Genes: 869686.4.5614_16.peg or 869686.4.5615_15.peg

30. 2-Methylacetyl-CoA thiolase, EC 2.3.1.16
   2-methylacetoacetyl-CoA(4-) + CoA -> Acetyl-CoA + Propanoyl-CoA  (cytosol)
   Genes: EC90111_RS12970 or WP_000438729.1 or EC90111_RS21380 or WP_000531990.1

31. Methylmalonyl Coenzyme A Decarboxylase, EC 4.1.1.9
   H+ + (S)-methylmalonyl-CoA(5-) -> CO2 + Propanoyl-CoA  (cytosol)
   Genes: WP_000122063.1 or EC90111_RS23975

32. (2R,3S)-2-methylmalyl-CoA hydro-lyase (2-methylfumaryl-CoA-forming)
   L-erythro-3-Methylmalyl-CoA <-> H2O + H+ + Mesaconyl-CoA  (cytosol)
   Genes: EC90111_RS12965 or EC90111_RS21375

33. methylmalonate-semialdehyde dehydrogenase (propanol), EC 1.2.1.27
   CoA + NAD+ + Propanal -> H+ + NADH + Propanoyl-CoA  (cytosol)
   Genes: EC90111_RS19845

Genes: EC90111_RS13325, WP_000024951.1, 869686.4.5617.peg, 869686.4.2930_6.peg, 869686.4.2931_7.peg, 869686.4.4208_7.peg, 869686.4.4812_7.peg, 869686.4.4813_6.peg, 869686.4.5622_6.peg, 869686.4.5623_7.peg, WP_001315617.1, WP_000168480.1, WP_001252744.1, EC90111_RS05070, EC90111_RS07620, EC90111_RS0228785, EC90111_RS01390, EC90111_RS13350, EC90111_RS13355, EC90111_RS05065, EC90111_RS01395, WP_000003820.1, EC90111_RS01225, EC90111_RS01750, 869686.4.2936.peg, EC90111_RS21025, 869686.4.2933.peg, EC90111_RS21375, EC90111_RS12965, 869686.4.2932_18.peg, 869686.4.5616.peg, 869686.4.5614_16.peg, 869686.4.5615_15.peg, EC90111_RS12970, WP_000438729.1, EC90111_RS21380, WP_000531990.1, WP_000122063.1, EC90111_RS23975, EC90111_RS19845, 869686.4.3561.peg

Subsystem: Valine, leucine, and isoleucine metabolism